Pathway: Phenylalanine, tyrosine and tryptophan biosynthesis - rtea
KEGG pathway rtea00400
Organism: rtea
Derived from the reference map by orthology, which does not show that the pathway is active here.
Class: Metabolism > Amino acid metabolism

[Reactions]
N-(5-Phospho-D-ribosyl)anthranilate <=> 1-(2-Carboxyphenylamino)-1-deoxy-D-ribulose 5-phosphate (R03509, EC 5.3.1.24). Catalysed by phosphoribosylanthranilate isomerase: HK414_20295.
Indoleglycerol phosphate <=> L-Tryptophan. L-Serine + Indoleglycerol phosphate <=> L-Tryptophan + D-Glyceraldehyde 3-phosphate + H2O (R02722, EC 4.2.1.20). Catalysed by tryptophan synthase alpha chain: HK414_20305; tryptophan synthase beta chain: trpB (HK414_20300).
Indoleglycerol phosphate <=> Indole. Indoleglycerol phosphate <=> Indole + D-Glyceraldehyde 3-phosphate (R02340, EC 4.2.1.20). Catalysed by tryptophan synthase alpha chain: HK414_20305; tryptophan synthase beta chain: trpB.
Indole => L-Tryptophan. L-Serine + Indole <=> L-Tryptophan + H2O (R00674, EC 4.2.1.20). Catalysed by tryptophan synthase alpha chain: HK414_20305; tryptophan synthase beta chain: trpB.
